fumitremorgin A biosynthesis in an organism or community that the file does not name
Subsystem of metaCycRxns (SysBioChalmers/RAVEN), a genome-scale metabolic model of an organism or community that the file does not name. It holds 4 reactions.

1. RXN-14414, EC 1.14.14.119
   (5aS,12S,14aS)-9-methoxy-12-(2-methylprop-1-en-1-yl)-1,2,3,5a,6,11,12,14a-octahydro-5H,14H-pyrrolo[1'',2'':4',5']pyrazino[1',2':1,6]pyrido[3,4-b]indole-5,14-dione + 2 O2 + 2 Red-NADPH-Hemoprotein-Reductases → (5aR,6S,12S,14aS)-5a,6-dihydroxy-9-methoxy-12-(2-methylprop-1-en-1-yl)-1,2,3,5a,6,11,12,14a-octahydro-5H,14H-pyrrolo[1'',2'':4',5']pyrazino[1',2':1,6]pyrido[3,4-b]indole-5,14-dione + 2 Flavin + 2 H2O

2. dimethylallyl-diphosphate:12alpha,13alpha-dihydroxyfumitremorgin C dimethylallyl-N-1-transferase, EC 2.5.1.110
   (5aR,6S,12S,14aS)-5a,6-dihydroxy-9-methoxy-12-(2-methylprop-1-en-1-yl)-1,2,3,5a,6,11,12,14a-octahydro-5H,14H-pyrrolo[1'',2'':4',5']pyrazino[1',2':1,6]pyrido[3,4-b]indole-5,14-dione + DMAPP → (5aR,6S,12S,14aS)-5a,6-dihydroxy-9-methoxy-11-(3-methylbut-2-en-1-yl)-12-(2-methylprop-1-en-1-yl)-1,2,3,5a,6,11,12,14a-octahydro-5H,14H-pyrrolo[1'',2'':4',5']pyrazino[1',2':1,6]pyrido[3,4-b]indole-5,14-dione + PPi

3. RXN-14407, EC 1.14.11.38
   2-Oxoglutarate + (5aR,6S,12S,14aS)-5a,6-dihydroxy-9-methoxy-11-(3-methylbut-2-en-1-yl)-12-(2-methylprop-1-en-1-yl)-1,2,3,5a,6,11,12,14a-octahydro-5H,14H-pyrrolo[1'',2'':4',5']pyrazino[1',2':1,6]pyrido[3,4-b]indole-5,14-dione + A(H2) + 2 O2 → an oxidized electron carrier + CO2 + (5R,10S,10aR,14aS,15bS)-10,10a-dihydroxy-6-methoxy-2,2-dimethyl-5-(2-methylprop-1-en-1-yl)-1,10,10a,14,14a,15b-hexahydro-12H-3,4-dioxa-5a,11a,15a-triazacycloocta[1,2,3-lm]indeno[5,6-b]fluorene-11,15(2H,13H)-dione + Succinate + H2O

4. dimethylallyl-diphosphate:verruculogen dimethylallyl-O-transferase, EC 2.5.1.107
   (5R,10S,10aR,14aS,15bS)-10,10a-dihydroxy-6-methoxy-2,2-dimethyl-5-(2-methylprop-1-en-1-yl)-1,10,10a,14,14a,15b-hexahydro-12H-3,4-dioxa-5a,11a,15a-triazacycloocta[1,2,3-lm]indeno[5,6-b]fluorene-11,15(2H,13H)-dione + DMAPP → (5R,10S,10aR,14aS,15bS)-10a-hydroxy-7-methoxy-2,2-dimethyl-10-[(3-methylbut-2-en-1-yl)oxy]-5-(2-methylprop-1-en-1-yl)-1,10,10a,14,14a,15b-hexahydro-12H-3,4-dioxa-5a,11a,15a-triazacycloocta[1,2,3-lm]indeno[5,6-b]fluorene-11,15(H,13H)-dione + PPi